Pathway: DNA replication - Methanobacterium sp. ERen5
KEGG pathway meer03030
Organism: Methanobacterium sp. ERen5 (Prokaryotes > Archaea > Methanobacteriota > Methanobacterium)
The steps and any description are KEGG's general ones. This genome's genes are matched to them by orthology.
Class: Genetic Information Processing > Replication and repair

## Genes
  dnaG (NKF70_08255): (GenBank) DNA primase DnaG [K02316; EC 2.7.7.101]
  NKF70_05855: DNA-directed DNA polymerase [K02319; EC 2.7.7.7]
  NKF70_12490: DNA-directed DNA polymerase [K02319; EC 2.7.7.7]
  NKF70_06460: DNA-directed DNA polymerase II small subunit [K02323; EC 2.7.7.7]
  polC (NKF70_07210): (GenBank) DNA polymerase II large subunit [K02322; EC 2.7.7.7]
  NKF70_04135: minichromosome maintenance protein MCM [K10726; EC 5.6.2.3]
  priS (NKF70_13780): (GenBank) DNA primase catalytic subunit PriS [K02683; EC 2.7.7.102]
  NKF70_13785: DNA primase [K18882]
  NKF70_06225: OB-fold nucleic acid binding domain-containing protein [K07466]
  pcn (NKF70_06035): (GenBank) proliferating cell nuclear antigen (pcna) [K04802]
  NKF70_03500: replication factor C small subunit [K04801]
  NKF70_03505: replication factor C large subunit [K04800]
  fen (NKF70_09725): (GenBank) flap endonuclease-1 [K04799; EC 3.1.-.-]
  NKF70_07555: ATP-dependent DNA ligase [K10747; EC 6.5.1.1, 6.5.1.6, 6.5.1.7]
